A KEGG organism pathway
Organism: Cytobacillus gottheilii (Prokaryotes > Bacteria > Bacilli > Cytobacillus)
Projected from a reference pathway through KEGG orthologs, so not all of it need apply to this organism.
Only part of this genome's gene assignments is listed here. (part 1 of 7)

[Reaction sequence 1]
(1) Acetyl-[acyl-carrier protein] + Malonyl-[acyl-carrier protein] <=> Acetoacetyl-[acp]. Acetyl-[acyl-carrier protein] + Malonyl-[acyl-carrier protein] <=> Acetoacetyl-[acp] + CO2 + Acyl-carrier protein (R04355, EC 2.3.1.179). Catalysed by 3-oxoacyl-[acyl-carrier-protein] synthase II: fabF (J1899_07495).
(2) Acetoacetyl-[acp] <=> (3R)-3-Hydroxybutanoyl-[acyl-carrier protein]. (3R)-3-Hydroxybutanoyl-[acyl-carrier protein] + NADP+ <=> Acetoacetyl-[acp] + NADPH + H+ (R04533, EC 1.1.1.100). Catalysed by 3-oxoacyl-[acyl-carrier protein] reductase: J1899_05060, J1899_06545, fabG (J1899_09465), J1899_10025, J1899_11960, J1899_13335.
(3) (3R)-3-Hydroxybutanoyl-[acyl-carrier protein] <=> But-2-enoyl-[acyl-carrier protein]. (3R)-3-Hydroxybutanoyl-[acyl-carrier protein] <=> But-2-enoyl-[acyl-carrier protein] + H2O (R04428, EC 4.2.1.59). Catalysed by 3-hydroxyacyl-[acyl-carrier-protein] dehydratase: fabZ (J1899_20810).
(4) But-2-enoyl-[acyl-carrier protein] <=> Butyryl-[acp]. Butyryl-[acp] + NAD+ <=> But-2-enoyl-[acyl-carrier protein] + NADH + H+ (R04429, EC 1.3.1.9). Catalysed by enoyl-[acyl-carrier protein] reductase I: fabI (J1899_07645). Alternatively: Butyryl-[acp] + NADP+ <=> But-2-enoyl-[acyl-carrier protein] + NADPH + H+ (R04430, EC 1.3.1.10, 1.3.1.104). Catalysed by enoyl-[acyl-carrier protein] reductase I: fabI; enoyl-[acyl-carrier protein] reductase III: fabL (J1899_04845).
(5) Butyryl-[acp] + Malonyl-[acyl-carrier protein] <=> 3-Oxohexanoyl-[acp]. Butyryl-[acp] + Malonyl-[acyl-carrier protein] <=> 3-Oxohexanoyl-[acp] + CO2 + Acyl-carrier protein (R04952, EC 2.3.1.179). Catalysed by 3-oxoacyl-[acyl-carrier-protein] synthase II: fabF.
(6) 3-Oxohexanoyl-[acp] <=> (3R)-3-Hydroxyhexanoyl-[acyl-carrier protein]. (3R)-3-Hydroxyhexanoyl-[acyl-carrier protein] + NADP+ <=> 3-Oxohexanoyl-[acp] + NADPH + H+ (R04953, EC 1.1.1.100). Catalysed by 3-oxoacyl-[acyl-carrier protein] reductase: J1899_05060, J1899_06545, fabG, J1899_10025, J1899_11960, J1899_13335.
(7) (3R)-3-Hydroxyhexanoyl-[acyl-carrier protein] <=> trans-Hex-2-enoyl-[acp]. (3R)-3-Hydroxyhexanoyl-[acyl-carrier protein] <=> trans-Hex-2-enoyl-[acp] + H2O (R04954, EC 4.2.1.59). Catalysed by 3-hydroxyacyl-[acyl-carrier-protein] dehydratase: fabZ.
(8) trans-Hex-2-enoyl-[acp] <=> Hexanoyl-[acp]. Hexanoyl-[acp] + NAD+ <=> trans-Hex-2-enoyl-[acp] + NADH + H+ (R04955, EC 1.3.1.9). Catalysed by enoyl-[acyl-carrier protein] reductase I: fabI. Alternatively: Hexanoyl-[acp] + NADP+ <=> trans-Hex-2-enoyl-[acp] + NADPH + H+ (R04956, EC 1.3.1.10, 1.3.1.104). Catalysed by enoyl-[acyl-carrier protein] reductase I: fabI; enoyl-[acyl-carrier protein] reductase III: fabL.
(9) Hexanoyl-[acp] + Malonyl-[acyl-carrier protein] <=> 3-Oxooctanoyl-[acp]. Hexanoyl-[acp] + Malonyl-[acyl-carrier protein] <=> 3-Oxooctanoyl-[acp] + CO2 + Acyl-carrier protein (R04957, EC 2.3.1.179). Catalysed by 3-oxoacyl-[acyl-carrier-protein] synthase II: fabF.
(10) 3-Oxooctanoyl-[acp] <=> (3R)-3-Hydroxyoctanoyl-[acyl-carrier protein]. (3R)-3-Hydroxyoctanoyl-[acyl-carrier protein] + NADP+ <=> 3-Oxooctanoyl-[acp] + NADPH + H+ (R04536, EC 1.1.1.100). Catalysed by 3-oxoacyl-[acyl-carrier protein] reductase: J1899_05060, J1899_06545, fabG, J1899_10025, J1899_11960, J1899_13335.
(11) (3R)-3-Hydroxyoctanoyl-[acyl-carrier protein] <=> trans-Oct-2-enoyl-[acp]. (3R)-3-Hydroxyoctanoyl-[acyl-carrier protein] <=> trans-Oct-2-enoyl-[acp] + H2O (R04537, EC 4.2.1.59). Catalysed by 3-hydroxyacyl-[acyl-carrier-protein] dehydratase: fabZ.
(12) trans-Oct-2-enoyl-[acp] <=> Octanoyl-[acp]. Octanoyl-[acp] + NAD+ <=> trans-Oct-2-enoyl-[acp] + NADH + H+ (R04958, EC 1.3.1.9). Catalysed by enoyl-[acyl-carrier protein] reductase I: fabI. Alternatively: Octanoyl-[acp] + NADP+ <=> trans-Oct-2-enoyl-[acp] + NADPH + H+ (R04959, EC 1.3.1.10, 1.3.1.104). Catalysed by enoyl-[acyl-carrier protein] reductase I: fabI; enoyl-[acyl-carrier protein] reductase III: fabL.
(13) Octanoyl-[acp] + Malonyl-[acyl-carrier protein] <=> 3-Oxodecanoyl-[acp]. Octanoyl-[acp] + Malonyl-[acyl-carrier protein] <=> 3-Oxodecanoyl-[acp] + CO2 + Acyl-carrier protein (R04960, EC 2.3.1.179). Catalysed by 3-oxoacyl-[acyl-carrier-protein] synthase II: fabF.
(14) 3-Oxodecanoyl-[acp] <=> (3R)-3-Hydroxydecanoyl-[acyl-carrier protein]. (3R)-3-Hydroxydecanoyl-[acyl-carrier protein] + NADP+ <=> 3-Oxodecanoyl-[acp] + NADPH (R04534, EC 1.1.1.100). Catalysed by 3-oxoacyl-[acyl-carrier protein] reductase: J1899_05060, J1899_06545, fabG, J1899_10025, J1899_11960, J1899_13335.
(15) (3R)-3-Hydroxydecanoyl-[acyl-carrier protein] <=> trans-Dec-2-enoyl-[acp]. (3R)-3-Hydroxydecanoyl-[acyl-carrier protein] <=> trans-Dec-2-enoyl-[acp] + H2O (R04535, EC 4.2.1.59). Catalysed by 3-hydroxyacyl-[acyl-carrier-protein] dehydratase: fabZ.
(16) trans-Dec-2-enoyl-[acp] <=> Decanoyl-[acp]. Decanoyl-[acp] + NAD+ <=> trans-Dec-2-enoyl-[acp] + NADH + H+ (R04961, EC 1.3.1.9). Catalysed by enoyl-[acyl-carrier protein] reductase I: fabI. Alternatively: Decanoyl-[acp] + NADP+ <=> trans-Dec-2-enoyl-[acp] + NADPH + H+ (R04962, EC 1.3.1.10, 1.3.1.104). Catalysed by enoyl-[acyl-carrier protein] reductase I: fabI; enoyl-[acyl-carrier protein] reductase III: fabL.
(17) Decanoyl-[acp] + Malonyl-[acyl-carrier protein] <=> 3-Oxododecanoyl-[acp]. Decanoyl-[acp] + Malonyl-[acyl-carrier protein] <=> 3-Oxododecanoyl-[acp] + CO2 + Acyl-carrier protein (R04963, EC 2.3.1.179). Catalysed by 3-oxoacyl-[acyl-carrier-protein] synthase II: fabF.
(18) 3-Oxododecanoyl-[acp] <=> (3R)-3-Hydroxydodecanoyl-[acyl-carrier protein]. (3R)-3-Hydroxydodecanoyl-[acyl-carrier protein] + NADP+ <=> 3-Oxododecanoyl-[acp] + NADPH + H+ (R04964, EC 1.1.1.100). Catalysed by 3-oxoacyl-[acyl-carrier protein] reductase: J1899_05060, J1899_06545, fabG, J1899_10025, J1899_11960, J1899_13335.
(19) (3R)-3-Hydroxydodecanoyl-[acyl-carrier protein] <=> trans-Dodec-2-enoyl-[acp]. (3R)-3-Hydroxydodecanoyl-[acyl-carrier protein] <=> trans-Dodec-2-enoyl-[acp] + H2O (R04965, EC 4.2.1.59). Catalysed by 3-hydroxyacyl-[acyl-carrier-protein] dehydratase: fabZ.
(20) trans-Dodec-2-enoyl-[acp] <=> Dodecanoyl-[acyl-carrier protein]. Dodecanoyl-[acyl-carrier protein] + NAD+ <=> trans-Dodec-2-enoyl-[acp] + NADH + H+ (R04724, EC 1.3.1.9). Catalysed by enoyl-[acyl-carrier protein] reductase I: fabI. Alternatively: Dodecanoyl-[acyl-carrier protein] + NADP+ <=> trans-Dodec-2-enoyl-[acp] + NADPH + H+ (R04725, EC 1.3.1.10, 1.3.1.104). Catalysed by enoyl-[acyl-carrier protein] reductase I: fabI; enoyl-[acyl-carrier protein] reductase III: fabL.
(21) Dodecanoyl-[acyl-carrier protein] + Malonyl-[acyl-carrier protein] <=> 3-Oxotetradecanoyl-[acp]. Dodecanoyl-[acyl-carrier protein] + Malonyl-[acyl-carrier protein] <=> 3-Oxotetradecanoyl-[acp] + CO2 + Acyl-carrier protein (R04726, EC 2.3.1.179). Catalysed by 3-oxoacyl-[acyl-carrier-protein] synthase II: fabF.
(22) 3-Oxotetradecanoyl-[acp] <=> (3R)-3-Hydroxytetradecanoyl-[acyl-carrier protein]. (3R)-3-Hydroxytetradecanoyl-[acyl-carrier protein] + NADP+ <=> 3-Oxotetradecanoyl-[acp] + NADPH + H+ (R04566, EC 1.1.1.100). Catalysed by 3-oxoacyl-[acyl-carrier protein] reductase: J1899_05060, J1899_06545, fabG, J1899_10025, J1899_11960, J1899_13335.
(23) (3R)-3-Hydroxytetradecanoyl-[acyl-carrier protein] <=> trans-Tetradec-2-enoyl-[acp]. (3R)-3-Hydroxytetradecanoyl-[acyl-carrier protein] <=> trans-Tetradec-2-enoyl-[acp] + H2O (R04568, EC 4.2.1.59). Catalysed by 3-hydroxyacyl-[acyl-carrier-protein] dehydratase: fabZ.
(24) trans-Tetradec-2-enoyl-[acp] <=> Tetradecanoyl-[acp]. Tetradecanoyl-[acp] + NAD+ <=> trans-Tetradec-2-enoyl-[acp] + NADH + H+ (R04966, EC 1.3.1.9). Catalysed by enoyl-[acyl-carrier protein] reductase I: fabI. Alternatively: Tetradecanoyl-[acp] + NADP+ <=> trans-Tetradec-2-enoyl-[acp] + NADPH + H+ (R04967, EC 1.3.1.10, 1.3.1.104). Catalysed by enoyl-[acyl-carrier protein] reductase I: fabI; enoyl-[acyl-carrier protein] reductase III: fabL.
(25) Tetradecanoyl-[acp] + Malonyl-[acyl-carrier protein] <=> 3-Oxohexadecanoyl-[acp]. Tetradecanoyl-[acp] + Malonyl-[acyl-carrier protein] <=> 3-Oxohexadecanoyl-[acp] + CO2 + Acyl-carrier protein (R04968, EC 2.3.1.179). Catalysed by 3-oxoacyl-[acyl-carrier-protein] synthase II: fabF.
(26) 3-Oxohexadecanoyl-[acp] <=> (3R)-3-Hydroxypalmitoyl-[acyl-carrier protein]. (3R)-3-Hydroxypalmitoyl-[acyl-carrier protein] + NADP+ <=> 3-Oxohexadecanoyl-[acp] + NADPH + H+ (R04543, EC 1.1.1.100). Catalysed by 3-oxoacyl-[acyl-carrier protein] reductase: J1899_05060, J1899_06545, fabG, J1899_10025, J1899_11960, J1899_13335.
(27) (3R)-3-Hydroxypalmitoyl-[acyl-carrier protein] <=> trans-Hexadec-2-enoyl-[acp]. (3R)-3-Hydroxypalmitoyl-[acyl-carrier protein] <=> trans-Hexadec-2-enoyl-[acp] + H2O (R04544, EC 4.2.1.59). Catalysed by 3-hydroxyacyl-[acyl-carrier-protein] dehydratase: fabZ.
(28) trans-Hexadec-2-enoyl-[acp] <=> Hexadecanoyl-[acp]. Hexadecanoyl-[acp] + NAD+ <=> trans-Hexadec-2-enoyl-[acp] + NADH + H+ (R04969, EC 1.3.1.9). Catalysed by enoyl-[acyl-carrier protein] reductase I: fabI. Alternatively: Hexadecanoyl-[acp] + NADP+ <=> trans-Hexadec-2-enoyl-[acp] + NADPH + H+ (R04970, EC 1.3.1.10, 1.3.1.104). Catalysed by enoyl-[acyl-carrier protein] reductase I: fabI; enoyl-[acyl-carrier protein] reductase III: fabL.

[Reaction sequence 2 (genes listed for only part of it)]
(1) GTP <=> Formamidopyrimidine nucleoside triphosphate. GTP + H2O <=> Formamidopyrimidine nucleoside triphosphate (R00428, EC 3.5.4.16). Catalysed by GTP cyclohydrolase IA: folE (J1899_14195).
(2) Formamidopyrimidine nucleoside triphosphate <=> 2,5-Diaminopyrimidine nucleoside triphosphate. Formamidopyrimidine nucleoside triphosphate + H2O <=> 2,5-Diaminopyrimidine nucleoside triphosphate + Formate (R05046, EC 3.5.4.16). Catalysed by GTP cyclohydrolase IA: folE.
(3) 2,5-Diaminopyrimidine nucleoside triphosphate <=> 2,5-Diamino-6-(5'-triphosphoryl-3',4'-trihydroxy-2'-oxopentyl)-amino-4-oxopyrimidine (R05048, EC 3.5.4.16). Catalysed by GTP cyclohydrolase IA: folE.
(4) 2,5-Diamino-6-(5'-triphosphoryl-3',4'-trihydroxy-2'-oxopentyl)-amino-4-oxopyrimidine <=> 7,8-Dihydroneopterin 3'-triphosphate. 7,8-Dihydroneopterin 3'-triphosphate + H2O <=> 2,5-Diamino-6-(5'-triphosphoryl-3',4'-trihydroxy-2'-oxopentyl)-amino-4-oxopyrimidine (R04639, EC 3.5.4.16). Catalysed by GTP cyclohydrolase IA: folE.
(5) 7,8-Dihydroneopterin 3'-triphosphate <=> Dihydroneopterin phosphate. Reaction R04638.
(6) Dihydroneopterin phosphate <=> 7,8-Dihydroneopterin. Reaction R04621.
* Alternative to steps 5-6: 7,8-Dihydroneopterin 3'-triphosphate <=> 7,8-Dihydroneopterin. 7,8-Dihydroneopterin 3'-triphosphate + 3 H2O <=> 7,8-Dihydroneopterin + 3 Orthophosphate (R04620, EC 3.1.3.1). Catalysed by alkaline phosphatase: J1899_20140.
(7) 7,8-Dihydroneopterin <=> 6-(Hydroxymethyl)-7,8-dihydropterin. 7,8-Dihydroneopterin <=> Glycolaldehyde + 6-(Hydroxymethyl)-7,8-dihydropterin (R03504, EC 4.1.2.25). Catalysed by 7,8-dihydroneopterin aldolase/epimerase/oxygenase: folB (J1899_00455).
(8) 6-(Hydroxymethyl)-7,8-dihydropterin <=> 6-Hydroxymethyl-7,8-dihydropterin diphosphate. ATP + 6-(Hydroxymethyl)-7,8-dihydropterin <=> AMP + 6-Hydroxymethyl-7,8-dihydropterin diphosphate (R03503, EC 2.7.6.3). Catalysed by 2-amino-4-hydroxy-6-hydroxymethyldihydropteridine diphosphokinase: folK (J1899_00460).
(9) From the product of step 7: 6-(Hydroxymethyl)-7,8-dihydropterin <=> Dihydropteroate. 6-(Hydroxymethyl)-7,8-dihydropterin + 4-Aminobenzoate <=> Dihydropteroate + H2O (R03066, EC 2.5.1.15). Catalysed by dihydropteroate synthase: folP (J1899_00450).
(10) From the product of step 8: 6-Hydroxymethyl-7,8-dihydropterin diphosphate <=> Dihydropteroate. 6-Hydroxymethyl-7,8-dihydropterin diphosphate + 4-Aminobenzoate <=> Diphosphate + Dihydropteroate (R03067, EC 2.5.1.15). Catalysed by dihydropteroate synthase: folP.
(11) Dihydropteroate <=> Dihydrofolate. ATP + Dihydropteroate + L-Glutamate <=> ADP + Orthophosphate + Dihydrofolate (R02237, EC 6.3.2.12, 6.3.2.17). Catalysed by dihydrofolate synthase / folylpolyglutamate synthase: J1899_16275.
(12) Dihydrofolate <=> Tetrahydrofolate. Tetrahydrofolate + NAD+ <=> Dihydrofolate + NADH + H+ (R00936, EC 1.5.1.3). Catalysed by dihydrofolate reductase: J1899_13590. Alternatively: Tetrahydrofolate + NADP+ <=> Dihydrofolate + NADPH + H+ (R00939, EC 1.5.1.3). Catalysed by dihydrofolate reductase: J1899_13590.

[Reaction sequence 3]
(1) beta-D-Glucose 6-phosphate <=> D-Glucono-1,5-lactone 6-phosphate. beta-D-Glucose 6-phosphate + NADP+ <=> D-Glucono-1,5-lactone 6-phosphate + NADPH + H+ (R02736, EC 1.1.1.363, 1.1.1.49). Catalysed by glucose-6-phosphate 1-dehydrogenase: J1899_14675, J1899_21675. Alternatively: beta-D-Glucose 6-phosphate + NAD+ <=> D-Glucono-1,5-lactone 6-phosphate + NADH + H+ (R10907, EC 1.1.1.363). Catalysed by glucose-6-phosphate 1-dehydrogenase: J1899_14675, J1899_21675.
(2) D-Glucono-1,5-lactone 6-phosphate <=> 6-Phospho-D-gluconate. D-Glucono-1,5-lactone 6-phosphate + H2O <=> 6-Phospho-D-gluconate (R02035, EC 3.1.1.31). Catalysed by 6-phosphogluconolactonase: J1899_01660.
(3) 6-Phospho-D-gluconate <=> D-Ribulose 5-phosphate. 6-Phospho-D-gluconate + NADP+ <=> D-Ribulose 5-phosphate + CO2 + NADPH + H+ (R01528, EC 1.1.1.44). Catalysed by 6-phosphogluconate dehydrogenase: gndA (J1899_14680), gnd (J1899_21680), gnd (J1899_21855). Alternatively: 6-Phospho-D-gluconate + NAD+ <=> D-Ribulose 5-phosphate + CO2 + NADH + H+ (R10221, EC 1.1.1.343). Catalysed by 6-phosphogluconate dehydrogenase: gndA, gnd.
(4) D-Ribulose 5-phosphate <=> D-Xylulose 5-phosphate (R01529, EC 5.1.3.1). Catalysed by ribulose-phosphate 3-epimerase: J1899_09415, rpe (J1899_20255).
(5) From the product of step 3: D-Ribulose 5-phosphate <=> D-Ribose 5-phosphate. D-Ribose 5-phosphate <=> D-Ribulose 5-phosphate (R01056, EC 5.3.1.6). Catalysed by ribose 5-phosphate isomerase A: rpiA (J1899_06850); ribose 5-phosphate isomerase B: rpiB (J1899_20945).
(6) D-Ribose 5-phosphate + D-Xylulose 5-phosphate <=> Sedoheptulose 7-phosphate + D-Glyceraldehyde 3-phosphate. Sedoheptulose 7-phosphate + D-Glyceraldehyde 3-phosphate <=> D-Ribose 5-phosphate + D-Xylulose 5-phosphate (R01641, EC 2.2.1.1). Catalysed by transketolase: tkt (J1899_10275), tkt (J1899_17385).
(7) Sedoheptulose 7-phosphate + D-Glyceraldehyde 3-phosphate <=> D-Erythrose 4-phosphate + D-Fructose 6-phosphate (R08575, EC 2.2.1.2). Catalysed by transaldolase: fsa (J1899_21040).
(8) D-Erythrose 4-phosphate + D-Xylulose 5-phosphate <=> D-Fructose 6-phosphate + D-Glyceraldehyde 3-phosphate. D-Fructose 6-phosphate + D-Glyceraldehyde 3-phosphate <=> D-Erythrose 4-phosphate + D-Xylulose 5-phosphate (R01067, EC 2.2.1.1). Catalysed by transketolase: tkt.
(9) D-Fructose 6-phosphate <=> alpha-D-Glucose 6-phosphate. alpha-D-Glucose 6-phosphate <=> D-Fructose 6-phosphate (R13199, EC 5.3.1.9). Catalysed by glucose-6-phosphate isomerase: J1899_18010.
(10) alpha-D-Glucose 6-phosphate <=> beta-D-Glucose 6-phosphate (R02739, EC 5.3.1.9). Catalysed by glucose-6-phosphate isomerase: J1899_18010.

[Reaction sequence 4]
(1) Pyruvate <=> (S)-2-Acetolactate. (S)-2-Acetolactate + CO2 <=> 2 Pyruvate (R00226, EC 2.2.1.6). Catalysed by acetolactate synthase I/II/III large subunit: ilvB (J1899_16415); acetolactate synthase I/III small subunit: ilvN (J1899_16410).
(2) (S)-2-Acetolactate <=> 3-Hydroxy-3-methyl-2-oxobutanoic acid (R05071, EC 1.1.1.86). Catalysed by ketol-acid reductoisomerase: ilvC (J1899_16405).
(3) 3-Hydroxy-3-methyl-2-oxobutanoic acid => (R)-2,3-Dihydroxy-3-methylbutanoate. (R)-2,3-Dihydroxy-3-methylbutanoate + NADP+ <=> 3-Hydroxy-3-methyl-2-oxobutanoic acid + NADPH + H+ (R04440, EC 1.1.1.86). Catalysed by ketol-acid reductoisomerase: ilvC.
* Alternative to steps 2-3: (S)-2-Acetolactate => (R)-2,3-Dihydroxy-3-methylbutanoate. (R)-2,3-Dihydroxy-3-methylbutanoate + NADP+ <=> (S)-2-Acetolactate + NADPH + H+ (R04439, EC 1.1.1.86). Catalysed by ketol-acid reductoisomerase: ilvC.
(4) (R)-2,3-Dihydroxy-3-methylbutanoate <=> 3-Methyl-2-oxobutanoic acid. (R)-2,3-Dihydroxy-3-methylbutanoate <=> 3-Methyl-2-oxobutanoic acid + H2O (R04441, EC 4.2.1.9). Catalysed by dihydroxy-acid dehydratase: ilvD (J1899_11660).
(5) 3-Methyl-2-oxobutanoic acid <=> L-Valine. L-Valine + 2-Oxoglutarate <=> 3-Methyl-2-oxobutanoic acid + L-Glutamate (R01214, EC 2.6.1.42). Catalysed by branched-chain amino acid aminotransferase: J1899_12150.
(6) New starting compound: 2-Oxobutanoate <=> (S)-2-Aceto-2-hydroxybutanoate. Pyruvate + 2-Oxobutanoate <=> (S)-2-Aceto-2-hydroxybutanoate + CO2 (R08648, EC 2.2.1.6). Catalysed by acetolactate synthase I/II/III large subunit: ilvB; acetolactate synthase I/III small subunit: ilvN.
(7) (S)-2-Aceto-2-hydroxybutanoate <=> (R)-3-Hydroxy-3-methyl-2-oxopentanoate (R05069, EC 1.1.1.86). Catalysed by ketol-acid reductoisomerase: ilvC.
(8) (R)-3-Hydroxy-3-methyl-2-oxopentanoate => (R)-2,3-Dihydroxy-3-methylpentanoate. (R)-2,3-Dihydroxy-3-methylpentanoate + NADP+ <=> (R)-3-Hydroxy-3-methyl-2-oxopentanoate + NADPH + H+ (R05068, EC 1.1.1.86). Catalysed by ketol-acid reductoisomerase: ilvC.
(9) (R)-2,3-Dihydroxy-3-methylpentanoate <=> (S)-3-Methyl-2-oxopentanoic acid. (R)-2,3-Dihydroxy-3-methylpentanoate <=> (S)-3-Methyl-2-oxopentanoic acid + H2O (R05070, EC 4.2.1.9). Catalysed by dihydroxy-acid dehydratase: ilvD.
(10) (S)-3-Methyl-2-oxopentanoic acid <=> L-Isoleucine. L-Isoleucine + 2-Oxoglutarate <=> (S)-3-Methyl-2-oxopentanoic acid + L-Glutamate (R02199, EC 2.6.1.42). Catalysed by branched-chain amino acid aminotransferase: J1899_12150.

[Reaction sequence 5]
(1) 5-Phospho-alpha-D-ribose 1-diphosphate + L-Glutamine <=> 5-Phosphoribosylamine. 5-Phosphoribosylamine + Diphosphate + L-Glutamate <=> L-Glutamine + 5-Phospho-alpha-D-ribose 1-diphosphate + H2O (R01072, EC 2.4.2.14). Catalysed by amidophosphoribosyltransferase: J1899_02660.
(2) 5-Phosphoribosylamine <=> 5'-Phosphoribosylglycinamide. ATP + 5-Phosphoribosylamine + Glycine <=> ADP + Orthophosphate + 5'-Phosphoribosylglycinamide (R04144, EC 6.3.4.13). Catalysed by phosphoribosylamine---glycine ligase: purD (J1899_02680).
(3) 5'-Phosphoribosylglycinamide <=> 5'-Phosphoribosyl-N-formylglycinamide. 10-Formyltetrahydrofolate + 5'-Phosphoribosylglycinamide <=> Tetrahydrofolate + 5'-Phosphoribosyl-N-formylglycinamide (R04325, EC 2.1.2.2). Catalysed by phosphoribosylglycinamide formyltransferase 1: purN (J1899_02670).
(4) 5'-Phosphoribosyl-N-formylglycinamide <=> 2-(Formamido)-N1-(5'-phosphoribosyl)acetamidine. ATP + 5'-Phosphoribosyl-N-formylglycinamide + L-Glutamine + H2O <=> ADP + Orthophosphate + 2-(Formamido)-N1-(5'-phosphoribosyl)acetamidine + L-Glutamate (R04463, EC 6.3.5.3). Catalysed by phosphoribosylformylglycinamidine synthase subunit PurS: purS (J1899_02645); phosphoribosylformylglycinamidine synthase subunit PurQ / glutaminase: purQ (J1899_02650); phosphoribosylformylglycinamidine synthase subunit PurL: purL (J1899_02655).
(5) 2-(Formamido)-N1-(5'-phosphoribosyl)acetamidine <=> Aminoimidazole ribotide. ATP + 2-(Formamido)-N1-(5'-phosphoribosyl)acetamidine <=> ADP + Orthophosphate + Aminoimidazole ribotide (R04208, EC 6.3.3.1). Catalysed by phosphoribosylformylglycinamidine cyclo-ligase: J1899_02665.
(6) Aminoimidazole ribotide <=> 5-Carboxyamino-1-(5-phospho-D-ribosyl)imidazole. ATP + Aminoimidazole ribotide + HCO3- <=> ADP + Orthophosphate + 5-Carboxyamino-1-(5-phospho-D-ribosyl)imidazole (R07404, EC 6.3.4.18). Catalysed by 5-(carboxyamino)imidazole ribonucleotide synthase: purK (J1899_02630).
(7) 5-Carboxyamino-1-(5-phospho-D-ribosyl)imidazole <=> 1-(5-Phospho-D-ribosyl)-5-amino-4-imidazolecarboxylate (R07405, EC 5.4.99.18). Catalysed by 5-(carboxyamino)imidazole ribonucleotide mutase: purE (J1899_02625).
(8) 1-(5-Phospho-D-ribosyl)-5-amino-4-imidazolecarboxylate <=> 1-(5'-Phosphoribosyl)-5-amino-4-(N-succinocarboxamide)-imidazole. ATP + 1-(5-Phospho-D-ribosyl)-5-amino-4-imidazolecarboxylate + L-Aspartate <=> ADP + Orthophosphate + 1-(5'-Phosphoribosyl)-5-amino-4-(N-succinocarboxamide)-imidazole (R04591, EC 6.3.2.6). Catalysed by phosphoribosylaminoimidazole-succinocarboxamide synthase: J1899_02640.
(9) 1-(5'-Phosphoribosyl)-5-amino-4-(N-succinocarboxamide)-imidazole <=> 1-(5'-Phosphoribosyl)-5-amino-4-imidazolecarboxamide. 1-(5'-Phosphoribosyl)-5-amino-4-(N-succinocarboxamide)-imidazole <=> Fumarate + 1-(5'-Phosphoribosyl)-5-amino-4-imidazolecarboxamide (R04559, EC 4.3.2.2). Catalysed by adenylosuccinate lyase: purB (J1899_02635).
(10) 1-(5'-Phosphoribosyl)-5-amino-4-imidazolecarboxamide <=> 1-(5'-Phosphoribosyl)-5-formamido-4-imidazolecarboxamide. 10-Formyltetrahydrofolate + 1-(5'-Phosphoribosyl)-5-amino-4-imidazolecarboxamide <=> Tetrahydrofolate + 1-(5'-Phosphoribosyl)-5-formamido-4-imidazolecarboxamide (R04560, EC 2.1.2.3). Catalysed by phosphoribosylaminoimidazolecarboxamide formyltransferase / IMP cyclohydrolase: purH (J1899_02675).
(11) 1-(5'-Phosphoribosyl)-5-formamido-4-imidazolecarboxamide <=> IMP. IMP + H2O <=> 1-(5'-Phosphoribosyl)-5-formamido-4-imidazolecarboxamide (R01127, EC 3.5.4.10). Catalysed by phosphoribosylaminoimidazolecarboxamide formyltransferase / IMP cyclohydrolase: purH.

[Reaction sequence 6]
(1) L-Methionine <=> S-Adenosyl-L-methionine. Orthophosphate + Diphosphate + S-Adenosyl-L-methionine <=> ATP + L-Methionine + H2O (R00177, EC 2.5.1.6). Catalysed by S-adenosylmethionine synthetase: J1899_17535.
(2) S-Adenosyl-L-methionine <=> S-Adenosylmethioninamine. S-Adenosyl-L-methionine + H+ <=> S-Adenosylmethioninamine + CO2 (R00178, EC 4.1.1.50). Catalysed by S-adenosylmethionine decarboxylase: speD (J1899_12740), J1899_16715.
(3) S-Adenosylmethioninamine <=> 5'-Methylthioadenosine. S-Adenosylmethioninamine + Putrescine <=> 5'-Methylthioadenosine + Spermidine (R01920, EC 2.5.1.16). Catalysed by spermidine synthase: speE (J1899_21135).
(4) 5'-Methylthioadenosine <=> 5-Methylthio-D-ribose. 5'-Methylthioadenosine + H2O <=> Adenine + 5-Methylthio-D-ribose (R01401, EC 3.2.2.9). Catalysed by adenosylhomocysteine nucleosidase: mtnN (J1899_15735).
(5) 5-Methylthio-D-ribose <=> S-Methyl-5-thio-D-ribose 1-phosphate. ATP + 5-Methylthio-D-ribose <=> ADP + S-Methyl-5-thio-D-ribose 1-phosphate (R04143, EC 2.7.1.100). Catalysed by 5-methylthioribose kinase: J1899_12685.
* Alternative to steps 4-5: 5'-Methylthioadenosine <=> S-Methyl-5-thio-D-ribose 1-phosphate. 5'-Methylthioadenosine + Orthophosphate <=> Adenine + S-Methyl-5-thio-D-ribose 1-phosphate (R01402, EC 2.4.2.28). Catalysed by purine-nucleoside/S-methyl-5'-thioadenosine phosphorylase / adenosine deaminase: pgeF (J1899_09235).
(6) S-Methyl-5-thio-D-ribose 1-phosphate <=> S-Methyl-5-thio-D-ribulose 1-phosphate (R04420, EC 5.3.1.23). Catalysed by methylthioribose-1-phosphate isomerase: mtnA (J1899_12680).
(7) S-Methyl-5-thio-D-ribulose 1-phosphate <=> 2,3-Diketo-5-methylthiopentyl-1-phosphate. S-Methyl-5-thio-D-ribulose 1-phosphate <=> 2,3-Diketo-5-methylthiopentyl-1-phosphate + H2O (R07392, EC 4.2.1.109). Catalysed by methylthioribulose-1-phosphate dehydratase: J1899_12700.
(8) 2,3-Diketo-5-methylthiopentyl-1-phosphate <=> 2-Hydroxy-3-keto-5-methylthiopentenyl-1-phosphate (R07393, EC 5.3.2.5). Catalysed by 2,3-diketo-5-methylthiopentyl-1-phosphate enolase: J1899_12690.
(9) 2-Hydroxy-3-keto-5-methylthiopentenyl-1-phosphate <=> 1,2-Dihydroxy-5-(methylthio)pent-1-en-3-one. 2-Hydroxy-3-keto-5-methylthiopentenyl-1-phosphate + H2O <=> 1,2-Dihydroxy-5-(methylthio)pent-1-en-3-one + Orthophosphate (R07394, EC 3.1.3.87). Catalysed by 2-hydroxy-3-keto-5-methylthiopentenyl-1-phosphate phosphatase: J1899_12695.
(10) 1,2-Dihydroxy-5-(methylthio)pent-1-en-3-one <=> 4-Methylthio-2-oxobutanoic acid. 1,2-Dihydroxy-5-(methylthio)pent-1-en-3-one + Oxygen <=> 4-Methylthio-2-oxobutanoic acid + Formate (R07364, EC 1.13.11.54). Catalysed by 1,2-dihydroxy-3-keto-5-methylthiopentene dioxygenase: J1899_12705.
(11) 4-Methylthio-2-oxobutanoic acid => L-Methionine. L-Glutamine + 4-Methylthio-2-oxobutanoic acid <=> 2-Oxoglutaramate + L-Methionine (R12507, EC 2.6.1.117). Catalysed by L-glutamine---4-(methylsulfanyl)-2-oxobutanoate aminotransferase: J1899_03615.

[Reaction sequence 7]
(1) alpha-D-Glucose <=> alpha-D-Glucose 6-phosphate. ATP + alpha-D-Glucose <=> ADP + alpha-D-Glucose 6-phosphate (R01786, EC 2.7.1.2). Catalysed by glucokinase: J1899_15090.
(2) alpha-D-Glucose 6-phosphate <=> D-Fructose 6-phosphate. Reaction R13199 (J1899_18010), as in step 9 of reaction sequence 3.
(3) D-Fructose 6-phosphate <=> D-Fructose 1,6-bisphosphate. ATP + D-Fructose 6-phosphate <=> ADP + D-Fructose 1,6-bisphosphate (R00756, EC 2.7.1.11). Catalysed by 6-phosphofructokinase 1: pfkA (J1899_16815).
(4) D-Fructose 1,6-bisphosphate <=> Glycerone phosphate + D-Glyceraldehyde 3-phosphate (R01068, EC 4.1.2.13). Catalysed by fructose-bisphosphate aldolase, class II: J1899_02290, J1899_21045.
(5) Glycerone phosphate <=> D-Glyceraldehyde 3-phosphate. D-Glyceraldehyde 3-phosphate <=> Glycerone phosphate (R01015, EC 5.3.1.1). Catalysed by triosephosphate isomerase (TIM): J1899_19505.
(6) D-Glyceraldehyde 3-phosphate <=> 3-Phospho-D-glyceroyl phosphate. D-Glyceraldehyde 3-phosphate + Orthophosphate + NAD+ <=> 3-Phospho-D-glyceroyl phosphate + NADH + H+ (R01061, EC 1.2.1.12, 1.2.1.59). Catalysed by glyceraldehyde 3-phosphate dehydrogenase (phosphorylating): gap (J1899_19515); glyceraldehyde-3-phosphate dehydrogenase (NAD(P)+) (phosphorylating): J1899_16725. Alternatively: D-Glyceraldehyde 3-phosphate + Orthophosphate + NADP+ <=> 3-Phospho-D-glyceroyl phosphate + NADPH + H+ (R01063, EC 1.2.1.59). Catalysed by glyceraldehyde-3-phosphate dehydrogenase (NAD(P)+) (phosphorylating): J1899_16725.
(7) 3-Phospho-D-glyceroyl phosphate <=> 3-Phospho-D-glycerate. ATP + 3-Phospho-D-glycerate <=> ADP + 3-Phospho-D-glyceroyl phosphate (R01512, EC 2.7.2.3). Catalysed by phosphoglycerate kinase: J1899_19510.
(8) 3-Phospho-D-glycerate <=> 2-Phospho-D-glycerate. 2-Phospho-D-glycerate <=> 3-Phospho-D-glycerate (R01518, EC 5.4.2.11, 5.4.2.12). Catalysed by 2,3-bisphosphoglycerate-dependent phosphoglycerate mutase: J1899_01295, J1899_04440, J1899_14665; 2,3-bisphosphoglycerate-independent phosphoglycerate mutase: J1899_19500.
(9) 2-Phospho-D-glycerate <=> Phosphoenolpyruvate. 2-Phospho-D-glycerate <=> Phosphoenolpyruvate + H2O (R00658, EC 4.2.1.11). Catalysed by enolase 1/2/3: eno (J1899_19495).
(10) Phosphoenolpyruvate <=> Pyruvate. ATP + Pyruvate <=> ADP + Phosphoenolpyruvate (R00200, EC 2.7.1.40). Catalysed by pyruvate kinase: pyk (J1899_16810).

[Reaction sequence 8]
(1) 5-Phospho-alpha-D-ribose 1-diphosphate <=> 1-(5-Phospho-D-ribosyl)-ATP. 1-(5-Phospho-D-ribosyl)-ATP + Diphosphate <=> ATP + 5-Phospho-alpha-D-ribose 1-diphosphate (R01071, EC 2.4.2.17). Catalysed by ATP phosphoribosyltransferase: J1899_19620.
(2) 1-(5-Phospho-D-ribosyl)-ATP <=> Phosphoribosyl-AMP. 1-(5-Phospho-D-ribosyl)-ATP + H2O <=> Phosphoribosyl-AMP + Diphosphate (R04035, EC 3.6.1.31). Catalysed by phosphoribosyl-AMP cyclohydrolase / phosphoribosyl-ATP pyrophosphohydrolase: J1899_19590.
(3) Phosphoribosyl-AMP <=> 5-(5-Phospho-D-ribosylaminoformimino)-1-(5-phosphoribosyl)-imidazole-4-carboxamide. Phosphoribosyl-AMP + H2O <=> 5-(5-Phospho-D-ribosylaminoformimino)-1-(5-phosphoribosyl)-imidazole-4-carboxamide (R04037, EC 3.5.4.19). Catalysed by phosphoribosyl-AMP cyclohydrolase / phosphoribosyl-ATP pyrophosphohydrolase: J1899_19590.
(4) 5-(5-Phospho-D-ribosylaminoformimino)-1-(5-phosphoribosyl)-imidazole-4-carboxamide <=> N-(5'-Phospho-D-1'-ribulosylformimino)-5-amino-1-(5''-phospho-D-ribosyl)-4-imidazolecarboxamide (R04640, EC 5.3.1.16). Catalysed by phosphoribosylformimino-5-aminoimidazole carboxamide ribotide isomerase: hisA (J1899_19600).
(5) N-(5'-Phospho-D-1'-ribulosylformimino)-5-amino-1-(5''-phospho-D-ribosyl)-4-imidazolecarboxamide <=> D-erythro-1-(Imidazol-4-yl)glycerol 3-phosphate. N-(5'-Phospho-D-1'-ribulosylformimino)-5-amino-1-(5''-phospho-D-ribosyl)-4-imidazolecarboxamide + L-Glutamine <=> D-erythro-1-(Imidazol-4-yl)glycerol 3-phosphate + 1-(5'-Phosphoribosyl)-5-amino-4-imidazolecarboxamide + L-Glutamate (R04558, EC 4.3.2.10). Catalysed by imidazole glycerol-phosphate synthase subunit HisF: hisF (J1899_19595); imidazole glycerol-phosphate synthase subunit HisH: hisH (J1899_19605).
(6) D-erythro-1-(Imidazol-4-yl)glycerol 3-phosphate <=> 3-(Imidazol-4-yl)-2-oxopropyl phosphate. D-erythro-1-(Imidazol-4-yl)glycerol 3-phosphate <=> 3-(Imidazol-4-yl)-2-oxopropyl phosphate + H2O (R03457, EC 4.2.1.19). Catalysed by imidazoleglycerol-phosphate dehydratase: hisB (J1899_19610).
(7) 3-(Imidazol-4-yl)-2-oxopropyl phosphate <=> L-Histidinol phosphate. L-Histidinol phosphate + 2-Oxoglutarate <=> 3-(Imidazol-4-yl)-2-oxopropyl phosphate + L-Glutamate (R03243, EC 2.6.1.9). Catalysed by histidinol-phosphate aminotransferase: J1899_14145.
(8) L-Histidinol phosphate <=> L-Histidinol. L-Histidinol phosphate + H2O <=> L-Histidinol + Orthophosphate (R03013, EC 3.1.3.15). Catalysed by histidinol-phosphatase (PHP family): J1899_14365, hisJ (J1899_17000).
(9) L-Histidinol <=> L-Histidinal. L-Histidinol + NAD+ <=> L-Histidinal + NADH + H+ (R03012, EC 1.1.1.23). Catalysed by histidinol dehydrogenase: hisD (J1899_19615).
(10) L-Histidinal <=> L-Histidine. L-Histidinal + H2O + NAD+ <=> L-Histidine + NADH + H+ (R01163, EC 1.1.1.23). Catalysed by histidinol dehydrogenase: hisD.

[Reaction sequence 9]
(1) L-Aspartate <=> 4-Phospho-L-aspartate. ATP + L-Aspartate <=> ADP + 4-Phospho-L-aspartate (R00480, EC 2.7.2.4). Catalysed by aspartate kinase: J1899_03510, dapG (J1899_09960), J1899_16515.
(2) 4-Phospho-L-aspartate <=> L-Aspartate 4-semialdehyde. L-Aspartate 4-semialdehyde + Orthophosphate + NADP+ <=> 4-Phospho-L-aspartate + NADPH + H+ (R02291, EC 1.2.1.11). Catalysed by aspartate-semialdehyde dehydrogenase: asd (J1899_09955).
(3) L-Aspartate 4-semialdehyde <=> (2S,4S)-4-Hydroxy-2,3,4,5-tetrahydrodipicolinate. L-Aspartate 4-semialdehyde + Pyruvate <=> (2S,4S)-4-Hydroxy-2,3,4,5-tetrahydrodipicolinate + H2O (R10147, EC 4.3.3.7). Catalysed by 4-hydroxy-tetrahydrodipicolinate synthase: dapA (J1899_02255), dapA (J1899_09965), dapA (J1899_11815).

This pathway is Metabolic pathways - Cytobacillus gottheilii.
KEGG pathway cgot01100
Class: Pathway map
